One subsystem of Path2Models BMID000000140494, a genome-scale metabolic model of Marivirga tractuosa (strain ATCC 23168 / DSM 4126 / NBRC 15989 / NCIMB 1408 / VKM B-1430 / H-43): 1 reaction and 1 gene.
The model assigns no subsystems; reactions are grouped by the KEGG pathway of their KEGG reaction, so a group may be only a fragment of its pathway. Arrows are two-way because the pipeline did not curate directions.

1. Penicillin amidohydrolase, EC 3.5.1.11
   H2O + penicillin ⇌ 6-aminopenicillanic acid zwitterion + fatty acid anion  (intracellular)
   Genes: Ftrac_1055

Subsystem: Penicillin and cephalosporin biosynthesis